Path2Models BMID000000140478: Glycerolipid metabolism
Organism: Coxiella burnetii (strain RSA 331 / Henzerling II)
4 reactions and 6 genes.
The model assigns no subsystems; reactions are grouped by the KEGG pathway of their KEGG reaction, so a group may be only a fragment of its pathway. Arrows are two-way because the pipeline did not curate directions.

1. acyl-CoA:1-acyl-sn-glycerol-3-phosphate 2-O-acyltransferase (MNXR7806_i), EC 2.3.1.51
   a 1,2-diacylglycerol-3-phosphate + CoA ⇌ 1-acyl-sn-glycerol 3-phosphate + acyl-CoA  (intracellular)
   Genes: COXBURSA331_A2175

2. acyl-CoA:sn-glycerol-3-phosphate 1-O-acyltransferase (MNXR6027_i), EC 2.3.1.15
   CoA + 1-acyl-sn-glycerol 3-phosphate ⇌ acyl-CoA + sn-glycerol 3-phosphate(2-)  (intracellular)
   Genes: COXBURSA331_A0601 or COXBURSA331_A1382 or MetaCyc_GI0X_606_MONOMER

3. ATP:glycerol 3-phosphotransferase (MNXR2771_i), EC 2.7.1.30
   H(+) + sn-glycerol 3-phosphate(2-) + ADP ⇌ ATP + alditol  (intracellular)
   Genes: COXBURSA331_A1011 or MetaCyc_GI0X_1018_MONOMER

4. sn-glycerol-3-phosphate phosphohydrolase (MNXR2452_i), EC 3.1.3.21
   H2O + sn-glycerol 3-phosphate(2-) ⇌ alditol + phosphate  (intracellular)
   Genes: COXBURSA331_A1011